Exchange and demand reactions in Lacticaseibacillus camelliae DSM 22697 = JCM 13995
Subsystem of Lactobacillus camelliae DSM 22697 = JCM 13995 (Tjmoutinho/Lactobacillus), a genome-scale metabolic model of Lacticaseibacillus camelliae DSM 22697 = JCM 13995. It holds 90 reactions.

Boundary reactions, extracellular, both ways: H+; Galactose; L-methionine R-oxide; Pb; Glycine; L-alanylglycine; ala-L-Thr-L; ala-L-glu-L; Salicin; Cd2+; GLUM; D-Fructose; H2O; Cu2+; D-Mannitol; Cys-Gly; NH3; Maltose; Glycerol; Gly-Met; Phosphate; L-Methionine; Choline sulfate; Zn2+; Choline; ala-L-asp-L; Sucrose; Dulcose; Gly-Phe; D-Serine; L-Serine; D-Methionine; N-Acetyl-D-glucosamine; Butyro-betaine; Gly-Cys; Ursin; XAN; Gly-Gln; Riboflavin; Amylotriose; Sorbitol; D-Alanine; Mg; D-Mannose; L-Lysine; BET; Gly-Tyr; fe3; Na+; Mn2+; Co2+; ARSENOBETAINE; L-Methionine S-oxide; Hg2+; Ala-Leu; gly-asp-L; D-Glucose; TRHL; HYXN; crotonobetaine; gly-pro-L; Maltohexaose; Gly-Leu; O2; gly-glu-L; Ala-Gln; Uracil; met-L-ala-L; gly-asn-L; K+; Ala-His; CELB; CO2; Thiamin; Guanosine; Spermidine; CoA; Cl-; Ca2+; L-Arginine; L-Valine; NADP; Folate; Sulfate; ocdca; Menaquinone 7; L-Isoleucine; L-Tryptophan; Heme.
Boundary reactions, cytosol, both ways: Biomass.